Lipoprotein lipase (gene LPL, UniProt P06858, HMDBP00310, locus 8p22); also called LPL (part 6 of 29)

Organism: Homo sapiens

Associated metabolites
TG(16:0/20:3(5Z,8Z,11Z)/14:1(9Z)); TG(16:0/20:3(5Z,8Z,11Z)/16:1(9Z)); TG(16:0/20:3(5Z,8Z,11Z)/18:1(11Z)); TG(16:0/20:3(5Z,8Z,11Z)/18:1(9Z)); TG(16:0/20:3(5Z,8Z,11Z)/20:1(11Z)); TG(16:0/20:3(5Z,8Z,11Z)/20:3(5Z,8Z,11Z)); TG(16:0/20:3(5Z,8Z,11Z)/22:1(13Z)); TG(16:0/20:3(5Z,8Z,11Z)/24:1(15Z)); TG(16:0/20:3(5Z,8Z,11Z)/18:2(9Z,12Z)); TG(16:0/20:3(5Z,8Z,11Z)/18:3(6Z,9Z,12Z)); TG(16:0/20:3(5Z,8Z,11Z)/20:2n6); TG(16:0/20:3(5Z,8Z,11Z)/20:3n6); TG(16:0/20:3(5Z,8Z,11Z)/20:4(5Z,8Z,11Z,14Z)); TG(16:0/20:3(5Z,8Z,11Z)/22:2(13Z,16Z)); TG(16:0/20:3(5Z,8Z,11Z)/22:4(7Z,10Z,13Z,16Z)); TG(16:0/20:3(5Z,8Z,11Z)/22:5(4Z,7Z,10Z,13Z,16Z)); TG(16:0/20:3(5Z,8Z,11Z)/18:3(9Z,12Z,15Z)); TG(16:0/20:3(5Z,8Z,11Z)/18:4(6Z,9Z,12Z,15Z)); TG(16:0/20:3(5Z,8Z,11Z)/20:4(8Z,11Z,14Z,17Z)); TG(16:0/20:3(5Z,8Z,11Z)/20:5(5Z,8Z,11Z,14Z,17Z)); TG(16:0/20:3(5Z,8Z,11Z)/22:5(7Z,10Z,13Z,16Z,19Z)); TG(16:0/20:3(5Z,8Z,11Z)/22:6(4Z,7Z,10Z,13Z,16Z,19Z)); TG(16:0/20:3(5Z,8Z,11Z)/O-18:0); TG(16:0/22:1(13Z)/16:0); TG(16:0/22:1(13Z)/18:0); TG(16:0/22:1(13Z)/20:0); TG(16:0/22:1(13Z)/22:0); TG(16:0/22:1(13Z)/24:0); TG(16:0/22:1(13Z)/14:1(9Z)); TG(16:0/22:1(13Z)/16:1(9Z)); TG(16:0/22:1(13Z)/18:1(11Z)); TG(16:0/22:1(13Z)/18:1(9Z)); TG(16:0/22:1(13Z)/20:1(11Z)); TG(16:0/22:1(13Z)/20:3(5Z,8Z,11Z)); TG(16:0/22:1(13Z)/22:1(13Z)); TG(16:0/22:1(13Z)/24:1(15Z)); TG(16:0/22:1(13Z)/18:2(9Z,12Z)); TG(16:0/22:1(13Z)/18:3(6Z,9Z,12Z)); TG(16:0/22:1(13Z)/20:2n6); TG(16:0/22:1(13Z)/20:3n6); TG(16:0/22:1(13Z)/20:4(5Z,8Z,11Z,14Z)); TG(16:0/22:1(13Z)/22:2(13Z,16Z)); TG(16:0/22:1(13Z)/22:4(7Z,10Z,13Z,16Z)); TG(16:0/22:1(13Z)/22:5(4Z,7Z,10Z,13Z,16Z)); TG(16:0/22:1(13Z)/18:3(9Z,12Z,15Z)); TG(16:0/22:1(13Z)/18:4(6Z,9Z,12Z,15Z)); TG(16:0/22:1(13Z)/20:4(8Z,11Z,14Z,17Z)); TG(16:0/22:1(13Z)/20:5(5Z,8Z,11Z,14Z,17Z)); TG(16:0/22:1(13Z)/22:5(7Z,10Z,13Z,16Z,19Z)); TG(16:0/22:1(13Z)/22:6(4Z,7Z,10Z,13Z,16Z,19Z)); TG(16:0/22:1(13Z)/O-18:0); TG(16:0/24:1(15Z)/16:0); TG(16:0/24:1(15Z)/18:0); TG(16:0/24:1(15Z)/20:0); TG(16:0/24:1(15Z)/22:0); TG(16:0/24:1(15Z)/24:0); TG(16:0/24:1(15Z)/14:1(9Z)); TG(16:0/24:1(15Z)/16:1(9Z)); TG(16:0/24:1(15Z)/18:1(11Z)); TG(16:0/24:1(15Z)/18:1(9Z)); TG(16:0/24:1(15Z)/20:1(11Z)); TG(16:0/24:1(15Z)/20:3(5Z,8Z,11Z)); TG(16:0/24:1(15Z)/22:1(13Z)); TG(16:0/24:1(15Z)/24:1(15Z)); TG(16:0/24:1(15Z)/18:2(9Z,12Z)); TG(16:0/24:1(15Z)/18:3(6Z,9Z,12Z)); TG(16:0/24:1(15Z)/20:2n6); TG(16:0/24:1(15Z)/20:3n6); TG(16:0/24:1(15Z)/20:4(5Z,8Z,11Z,14Z)); TG(16:0/24:1(15Z)/22:2(13Z,16Z)); TG(16:0/24:1(15Z)/22:4(7Z,10Z,13Z,16Z)); TG(16:0/24:1(15Z)/22:5(4Z,7Z,10Z,13Z,16Z)); TG(16:0/24:1(15Z)/18:3(9Z,12Z,15Z)); TG(16:0/24:1(15Z)/18:4(6Z,9Z,12Z,15Z)); TG(16:0/24:1(15Z)/20:4(8Z,11Z,14Z,17Z)); TG(16:0/24:1(15Z)/20:5(5Z,8Z,11Z,14Z,17Z)); TG(16:0/24:1(15Z)/22:5(7Z,10Z,13Z,16Z,19Z)); TG(16:0/24:1(15Z)/22:6(4Z,7Z,10Z,13Z,16Z,19Z)); TG(16:0/24:1(15Z)/O-18:0); TG(16:0/18:2(9Z,12Z)/16:0); TG(16:0/18:2(9Z,12Z)/18:0); TG(16:0/18:2(9Z,12Z)/22:0); TG(16:0/18:2(9Z,12Z)/24:0); TG(16:0/18:2(9Z,12Z)/14:1(9Z)); TG(16:0/18:2(9Z,12Z)/16:1(9Z)); TG(16:0/18:2(9Z,12Z)/18:1(11Z)); TG(16:0/18:2(9Z,12Z)/18:1(9Z)); TG(16:0/18:2(9Z,12Z)/20:3(5Z,8Z,11Z)); TG(16:0/18:2(9Z,12Z)/22:1(13Z)); TG(16:0/18:2(9Z,12Z)/24:1(15Z)); TG(16:0/18:2(9Z,12Z)/18:3(6Z,9Z,12Z)); TG(16:0/18:2(9Z,12Z)/20:2n6); TG(16:0/18:2(9Z,12Z)/20:3n6); TG(16:0/18:2(9Z,12Z)/22:2(13Z,16Z)); TG(16:0/18:2(9Z,12Z)/22:4(7Z,10Z,13Z,16Z)); TG(16:0/18:2(9Z,12Z)/22:5(4Z,7Z,10Z,13Z,16Z)); TG(16:0/18:2(9Z,12Z)/18:3(9Z,12Z,15Z)); TG(16:0/18:2(9Z,12Z)/18:4(6Z,9Z,12Z,15Z)); TG(16:0/18:2(9Z,12Z)/20:4(8Z,11Z,14Z,17Z)); TG(16:0/18:2(9Z,12Z)/20:5(5Z,8Z,11Z,14Z,17Z)); TG(16:0/18:2(9Z,12Z)/22:5(7Z,10Z,13Z,16Z,19Z)); TG(16:0/18:2(9Z,12Z)/22:6(4Z,7Z,10Z,13Z,16Z,19Z)); TG(16:0/18:2(9Z,12Z)/O-18:0); TG(16:0/18:3(6Z,9Z,12Z)/16:0); TG(16:0/18:3(6Z,9Z,12Z)/18:0); TG(16:0/18:3(6Z,9Z,12Z)/20:0); TG(16:0/18:3(6Z,9Z,12Z)/22:0); TG(16:0/18:3(6Z,9Z,12Z)/24:0); TG(16:0/18:3(6Z,9Z,12Z)/14:1(9Z)); TG(16:0/18:3(6Z,9Z,12Z)/16:1(9Z)); TG(16:0/18:3(6Z,9Z,12Z)/18:1(11Z)); TG(16:0/18:3(6Z,9Z,12Z)/18:1(9Z)); TG(16:0/18:3(6Z,9Z,12Z)/20:1(11Z)); TG(16:0/18:3(6Z,9Z,12Z)/20:3(5Z,8Z,11Z)); TG(16:0/18:3(6Z,9Z,12Z)/22:1(13Z)); TG(16:0/18:3(6Z,9Z,12Z)/24:1(15Z)); TG(16:0/18:3(6Z,9Z,12Z)/18:2(9Z,12Z)); TG(16:0/18:3(6Z,9Z,12Z)/18:3(6Z,9Z,12Z)); TG(16:0/18:3(6Z,9Z,12Z)/20:2n6); TG(16:0/18:3(6Z,9Z,12Z)/20:3n6); TG(16:0/18:3(6Z,9Z,12Z)/20:4(5Z,8Z,11Z,14Z)); TG(16:0/18:3(6Z,9Z,12Z)/22:2(13Z,16Z)); TG(16:0/18:3(6Z,9Z,12Z)/22:4(7Z,10Z,13Z,16Z)); TG(16:0/18:3(6Z,9Z,12Z)/22:5(4Z,7Z,10Z,13Z,16Z)); TG(16:0/18:3(6Z,9Z,12Z)/18:3(9Z,12Z,15Z)); TG(16:0/18:3(6Z,9Z,12Z)/18:4(6Z,9Z,12Z,15Z)); TG(16:0/18:3(6Z,9Z,12Z)/20:4(8Z,11Z,14Z,17Z)); TG(16:0/18:3(6Z,9Z,12Z)/20:5(5Z,8Z,11Z,14Z,17Z)); TG(16:0/18:3(6Z,9Z,12Z)/22:5(7Z,10Z,13Z,16Z,19Z)); TG(16:0/18:3(6Z,9Z,12Z)/22:6(4Z,7Z,10Z,13Z,16Z,19Z)); TG(16:0/18:3(6Z,9Z,12Z)/O-18:0); TG(16:0/20:2n6/16:0); TG(16:0/20:2n6/18:0); TG(16:0/20:2n6/20:0); TG(16:0/20:2n6/22:0); TG(16:0/20:2n6/24:0); TG(16:0/20:2n6/14:1(9Z)); TG(16:0/20:2n6/16:1(9Z)); TG(16:0/20:2n6/18:1(11Z)); TG(16:0/20:2n6/18:1(9Z)); TG(16:0/20:2n6/20:1(11Z)); TG(16:0/20:2n6/20:3(5Z,8Z,11Z)); TG(16:0/20:2n6/22:1(13Z)); TG(16:0/20:2n6/24:1(15Z)); TG(16:0/20:2n6/18:2(9Z,12Z)); TG(16:0/20:2n6/18:3(6Z,9Z,12Z)); TG(16:0/20:2n6/20:2n6); TG(16:0/20:2n6/20:3n6); TG(16:0/20:2n6/20:4(5Z,8Z,11Z,14Z)); TG(16:0/20:2n6/22:2(13Z,16Z)); TG(16:0/20:2n6/22:4(7Z,10Z,13Z,16Z)); TG(16:0/20:2n6/22:5(4Z,7Z,10Z,13Z,16Z)); TG(16:0/20:2n6/18:3(9Z,12Z,15Z)); TG(16:0/20:2n6/18:4(6Z,9Z,12Z,15Z)); TG(16:0/20:2n6/20:4(8Z,11Z,14Z,17Z)); TG(16:0/20:2n6/20:5(5Z,8Z,11Z,14Z,17Z)); TG(16:0/20:2n6/22:5(7Z,10Z,13Z,16Z,19Z)); TG(16:0/20:2n6/22:6(4Z,7Z,10Z,13Z,16Z,19Z)); TG(16:0/20:2n6/O-18:0); TG(16:0/20:3n6/16:0); TG(16:0/20:3n6/18:0); TG(16:0/20:3n6/20:0); TG(16:0/20:3n6/22:0); TG(16:0/20:3n6/24:0); TG(16:0/20:3n6/14:1(9Z)); TG(16:0/20:3n6/16:1(9Z)); TG(16:0/20:3n6/18:1(11Z)); TG(16:0/20:3n6/18:1(9Z)); TG(16:0/20:3n6/20:1(11Z)); TG(16:0/20:3n6/20:3(5Z,8Z,11Z)); TG(16:0/20:3n6/22:1(13Z)); TG(16:0/20:3n6/24:1(15Z)); TG(16:0/20:3n6/18:2(9Z,12Z)); TG(16:0/20:3n6/18:3(6Z,9Z,12Z)); TG(16:0/20:3n6/20:2n6); TG(16:0/20:3n6/20:3n6); TG(16:0/20:3n6/20:4(5Z,8Z,11Z,14Z)); TG(16:0/20:3n6/22:2(13Z,16Z)); TG(16:0/20:3n6/22:4(7Z,10Z,13Z,16Z)); TG(16:0/20:3n6/22:5(4Z,7Z,10Z,13Z,16Z)); TG(16:0/20:3n6/18:3(9Z,12Z,15Z)); TG(16:0/20:3n6/18:4(6Z,9Z,12Z,15Z)); TG(16:0/20:3n6/20:4(8Z,11Z,14Z,17Z)); TG(16:0/20:3n6/20:5(5Z,8Z,11Z,14Z,17Z)); TG(16:0/20:3n6/22:5(7Z,10Z,13Z,16Z,19Z)); TG(16:0/20:3n6/22:6(4Z,7Z,10Z,13Z,16Z,19Z)); TG(16:0/20:3n6/O-18:0); TG(16:0/20:4(5Z,8Z,11Z,14Z)/16:0); TG(16:0/20:4(5Z,8Z,11Z,14Z)/18:0); TG(16:0/20:4(5Z,8Z,11Z,14Z)/20:0); TG(16:0/20:4(5Z,8Z,11Z,14Z)/22:0); TG(16:0/20:4(5Z,8Z,11Z,14Z)/24:0); TG(16:0/20:4(5Z,8Z,11Z,14Z)/14:1(9Z)); TG(16:0/20:4(5Z,8Z,11Z,14Z)/16:1(9Z)); TG(16:0/20:4(5Z,8Z,11Z,14Z)/18:1(11Z)); TG(16:0/20:4(5Z,8Z,11Z,14Z)/18:1(9Z)); TG(16:0/20:4(5Z,8Z,11Z,14Z)/20:1(11Z)); TG(16:0/20:4(5Z,8Z,11Z,14Z)/20:3(5Z,8Z,11Z)); TG(16:0/20:4(5Z,8Z,11Z,14Z)/22:1(13Z)); TG(16:0/20:4(5Z,8Z,11Z,14Z)/24:1(15Z)); TG(16:0/20:4(5Z,8Z,11Z,14Z)/18:2(9Z,12Z)); TG(16:0/20:4(5Z,8Z,11Z,14Z)/18:3(6Z,9Z,12Z)); TG(16:0/20:4(5Z,8Z,11Z,14Z)/20:2n6); TG(16:0/20:4(5Z,8Z,11Z,14Z)/20:3n6); TG(16:0/20:4(5Z,8Z,11Z,14Z)/22:2(13Z,16Z)); TG(16:0/20:4(5Z,8Z,11Z,14Z)/22:4(7Z,10Z,13Z,16Z)); TG(16:0/20:4(5Z,8Z,11Z,14Z)/22:5(4Z,7Z,10Z,13Z,16Z)); TG(16:0/20:4(5Z,8Z,11Z,14Z)/18:3(9Z,12Z,15Z)); TG(16:0/20:4(5Z,8Z,11Z,14Z)/18:4(6Z,9Z,12Z,15Z)); TG(16:0/20:4(5Z,8Z,11Z,14Z)/20:4(8Z,11Z,14Z,17Z)); TG(16:0/20:4(5Z,8Z,11Z,14Z)/20:5(5Z,8Z,11Z,14Z,17Z)); TG(16:0/20:4(5Z,8Z,11Z,14Z)/22:5(7Z,10Z,13Z,16Z,19Z)); TG(16:0/20:4(5Z,8Z,11Z,14Z)/22:6(4Z,7Z,10Z,13Z,16Z,19Z)); TG(16:0/20:4(5Z,8Z,11Z,14Z)/O-18:0); TG(16:0/22:2(13Z,16Z)/16:0); TG(16:0/22:2(13Z,16Z)/18:0); TG(16:0/22:2(13Z,16Z)/20:0); TG(16:0/22:2(13Z,16Z)/22:0); TG(16:0/22:2(13Z,16Z)/24:0); TG(16:0/22:2(13Z,16Z)/14:1(9Z)); TG(16:0/22:2(13Z,16Z)/16:1(9Z)); TG(16:0/22:2(13Z,16Z)/18:1(11Z)); TG(16:0/22:2(13Z,16Z)/18:1(9Z)); TG(16:0/22:2(13Z,16Z)/20:1(11Z)); TG(16:0/22:2(13Z,16Z)/20:3(5Z,8Z,11Z)); TG(16:0/22:2(13Z,16Z)/22:1(13Z)); TG(16:0/22:2(13Z,16Z)/24:1(15Z)); TG(16:0/22:2(13Z,16Z)/18:2(9Z,12Z)); TG(16:0/22:2(13Z,16Z)/18:3(6Z,9Z,12Z)); TG(16:0/22:2(13Z,16Z)/20:2n6); TG(16:0/22:2(13Z,16Z)/20:3n6); TG(16:0/22:2(13Z,16Z)/20:4(5Z,8Z,11Z,14Z)); TG(16:0/22:2(13Z,16Z)/22:2(13Z,16Z)); TG(16:0/22:2(13Z,16Z)/22:4(7Z,10Z,13Z,16Z)); TG(16:0/22:2(13Z,16Z)/22:5(4Z,7Z,10Z,13Z,16Z)); TG(16:0/22:2(13Z,16Z)/18:3(9Z,12Z,15Z)); TG(16:0/22:2(13Z,16Z)/18:4(6Z,9Z,12Z,15Z)); TG(16:0/22:2(13Z,16Z)/20:4(8Z,11Z,14Z,17Z)); TG(16:0/22:2(13Z,16Z)/20:5(5Z,8Z,11Z,14Z,17Z)); TG(16:0/22:2(13Z,16Z)/22:5(7Z,10Z,13Z,16Z,19Z)); TG(16:0/22:2(13Z,16Z)/22:6(4Z,7Z,10Z,13Z,16Z,19Z)); TG(16:0/22:2(13Z,16Z)/O-18:0); TG(16:0/22:4(7Z,10Z,13Z,16Z)/16:0); TG(16:0/22:4(7Z,10Z,13Z,16Z)/18:0); TG(16:0/22:4(7Z,10Z,13Z,16Z)/20:0); TG(16:0/22:4(7Z,10Z,13Z,16Z)/22:0); TG(16:0/22:4(7Z,10Z,13Z,16Z)/24:0); TG(16:0/22:4(7Z,10Z,13Z,16Z)/14:1(9Z)); TG(16:0/22:4(7Z,10Z,13Z,16Z)/16:1(9Z)); TG(16:0/22:4(7Z,10Z,13Z,16Z)/18:1(11Z)); TG(16:0/22:4(7Z,10Z,13Z,16Z)/18:1(9Z)); TG(16:0/22:4(7Z,10Z,13Z,16Z)/20:1(11Z)); TG(16:0/22:4(7Z,10Z,13Z,16Z)/20:3(5Z,8Z,11Z)); TG(16:0/22:4(7Z,10Z,13Z,16Z)/22:1(13Z)); TG(16:0/22:4(7Z,10Z,13Z,16Z)/24:1(15Z)); TG(16:0/22:4(7Z,10Z,13Z,16Z)/18:2(9Z,12Z)); TG(16:0/22:4(7Z,10Z,13Z,16Z)/18:3(6Z,9Z,12Z)); TG(16:0/22:4(7Z,10Z,13Z,16Z)/20:2n6); TG(16:0/22:4(7Z,10Z,13Z,16Z)/20:3n6); TG(16:0/22:4(7Z,10Z,13Z,16Z)/20:4(5Z,8Z,11Z,14Z)); TG(16:0/22:4(7Z,10Z,13Z,16Z)/22:2(13Z,16Z)); TG(16:0/22:4(7Z,10Z,13Z,16Z)/22:4(7Z,10Z,13Z,16Z)); TG(16:0/22:4(7Z,10Z,13Z,16Z)/22:5(4Z,7Z,10Z,13Z,16Z)); TG(16:0/22:4(7Z,10Z,13Z,16Z)/18:3(9Z,12Z,15Z)); TG(16:0/22:4(7Z,10Z,13Z,16Z)/18:4(6Z,9Z,12Z,15Z)); TG(16:0/22:4(7Z,10Z,13Z,16Z)/20:4(8Z,11Z,14Z,17Z)); TG(16:0/22:4(7Z,10Z,13Z,16Z)/20:5(5Z,8Z,11Z,14Z,17Z)); TG(16:0/22:4(7Z,10Z,13Z,16Z)/22:5(7Z,10Z,13Z,16Z,19Z)); TG(16:0/22:4(7Z,10Z,13Z,16Z)/22:6(4Z,7Z,10Z,13Z,16Z,19Z)); TG(16:0/22:4(7Z,10Z,13Z,16Z)/O-18:0); TG(16:0/22:5(4Z,7Z,10Z,13Z,16Z)/16:0); TG(16:0/22:5(4Z,7Z,10Z,13Z,16Z)/18:0); TG(16:0/22:5(4Z,7Z,10Z,13Z,16Z)/20:0); TG(16:0/22:5(4Z,7Z,10Z,13Z,16Z)/22:0); TG(16:0/22:5(4Z,7Z,10Z,13Z,16Z)/24:0); TG(16:0/22:5(4Z,7Z,10Z,13Z,16Z)/14:1(9Z)); TG(16:0/22:5(4Z,7Z,10Z,13Z,16Z)/16:1(9Z)); TG(16:0/22:5(4Z,7Z,10Z,13Z,16Z)/18:1(11Z)); TG(16:0/22:5(4Z,7Z,10Z,13Z,16Z)/18:1(9Z)); TG(16:0/22:5(4Z,7Z,10Z,13Z,16Z)/20:1(11Z)); TG(16:0/22:5(4Z,7Z,10Z,13Z,16Z)/20:3(5Z,8Z,11Z)); TG(16:0/22:5(4Z,7Z,10Z,13Z,16Z)/22:1(13Z)); TG(16:0/22:5(4Z,7Z,10Z,13Z,16Z)/24:1(15Z)); TG(16:0/22:5(4Z,7Z,10Z,13Z,16Z)/18:2(9Z,12Z)); TG(16:0/22:5(4Z,7Z,10Z,13Z,16Z)/18:3(6Z,9Z,12Z)); TG(16:0/22:5(4Z,7Z,10Z,13Z,16Z)/20:2n6); TG(16:0/22:5(4Z,7Z,10Z,13Z,16Z)/20:3n6); TG(16:0/22:5(4Z,7Z,10Z,13Z,16Z)/20:4(5Z,8Z,11Z,14Z)); TG(16:0/22:5(4Z,7Z,10Z,13Z,16Z)/22:2(13Z,16Z)); TG(16:0/22:5(4Z,7Z,10Z,13Z,16Z)/22:4(7Z,10Z,13Z,16Z)); TG(16:0/22:5(4Z,7Z,10Z,13Z,16Z)/22:5(4Z,7Z,10Z,13Z,16Z)); TG(16:0/22:5(4Z,7Z,10Z,13Z,16Z)/18:3(9Z,12Z,15Z)); TG(16:0/22:5(4Z,7Z,10Z,13Z,16Z)/18:4(6Z,9Z,12Z,15Z)); TG(16:0/22:5(4Z,7Z,10Z,13Z,16Z)/20:4(8Z,11Z,14Z,17Z)); TG(16:0/22:5(4Z,7Z,10Z,13Z,16Z)/20:5(5Z,8Z,11Z,14Z,17Z)); TG(16:0/22:5(4Z,7Z,10Z,13Z,16Z)/22:5(7Z,10Z,13Z,16Z,19Z)); TG(16:0/22:5(4Z,7Z,10Z,13Z,16Z)/22:6(4Z,7Z,10Z,13Z,16Z,19Z)); TG(16:0/22:5(4Z,7Z,10Z,13Z,16Z)/O-18:0); TG(16:0/18:3(9Z,12Z,15Z)/16:0); TG(16:0/18:3(9Z,12Z,15Z)/18:0); TG(16:0/18:3(9Z,12Z,15Z)/20:0); TG(16:0/18:3(9Z,12Z,15Z)/22:0); TG(16:0/18:3(9Z,12Z,15Z)/24:0); TG(16:0/18:3(9Z,12Z,15Z)/14:1(9Z)); TG(16:0/18:3(9Z,12Z,15Z)/16:1(9Z)); TG(16:0/18:3(9Z,12Z,15Z)/18:1(11Z)); TG(16:0/18:3(9Z,12Z,15Z)/18:1(9Z)); TG(16:0/18:3(9Z,12Z,15Z)/20:1(11Z)); TG(16:0/18:3(9Z,12Z,15Z)/20:3(5Z,8Z,11Z)); TG(16:0/18:3(9Z,12Z,15Z)/22:1(13Z)); TG(16:0/18:3(9Z,12Z,15Z)/24:1(15Z)); TG(16:0/18:3(9Z,12Z,15Z)/18:2(9Z,12Z)); TG(16:0/18:3(9Z,12Z,15Z)/18:3(6Z,9Z,12Z)); TG(16:0/18:3(9Z,12Z,15Z)/20:2n6); TG(16:0/18:3(9Z,12Z,15Z)/20:3n6); TG(16:0/18:3(9Z,12Z,15Z)/20:4(5Z,8Z,11Z,14Z)); TG(16:0/18:3(9Z,12Z,15Z)/22:2(13Z,16Z)); TG(16:0/18:3(9Z,12Z,15Z)/22:4(7Z,10Z,13Z,16Z)); TG(16:0/18:3(9Z,12Z,15Z)/22:5(4Z,7Z,10Z,13Z,16Z)); TG(16:0/18:3(9Z,12Z,15Z)/18:3(9Z,12Z,15Z)); TG(16:0/18:3(9Z,12Z,15Z)/18:4(6Z,9Z,12Z,15Z)); TG(16:0/18:3(9Z,12Z,15Z)/20:4(8Z,11Z,14Z,17Z)); TG(16:0/18:3(9Z,12Z,15Z)/20:5(5Z,8Z,11Z,14Z,17Z)); TG(16:0/18:3(9Z,12Z,15Z)/22:5(7Z,10Z,13Z,16Z,19Z)); TG(16:0/18:3(9Z,12Z,15Z)/22:6(4Z,7Z,10Z,13Z,16Z,19Z)); TG(16:0/18:3(9Z,12Z,15Z)/O-18:0); TG(16:0/18:4(6Z,9Z,12Z,15Z)/16:0); TG(16:0/18:4(6Z,9Z,12Z,15Z)/18:0); TG(16:0/18:4(6Z,9Z,12Z,15Z)/20:0); TG(16:0/18:4(6Z,9Z,12Z,15Z)/22:0); TG(16:0/18:4(6Z,9Z,12Z,15Z)/24:0); TG(16:0/18:4(6Z,9Z,12Z,15Z)/14:1(9Z)); TG(16:0/18:4(6Z,9Z,12Z,15Z)/16:1(9Z)); TG(16:0/18:4(6Z,9Z,12Z,15Z)/18:1(11Z)); TG(16:0/18:4(6Z,9Z,12Z,15Z)/18:1(9Z)); TG(16:0/18:4(6Z,9Z,12Z,15Z)/20:1(11Z)); TG(16:0/18:4(6Z,9Z,12Z,15Z)/20:3(5Z,8Z,11Z)); TG(16:0/18:4(6Z,9Z,12Z,15Z)/22:1(13Z)); TG(16:0/18:4(6Z,9Z,12Z,15Z)/24:1(15Z)); TG(16:0/18:4(6Z,9Z,12Z,15Z)/18:2(9Z,12Z)); TG(16:0/18:4(6Z,9Z,12Z,15Z)/18:3(6Z,9Z,12Z)); TG(16:0/18:4(6Z,9Z,12Z,15Z)/20:2n6); TG(16:0/18:4(6Z,9Z,12Z,15Z)/20:3n6); TG(16:0/18:4(6Z,9Z,12Z,15Z)/20:4(5Z,8Z,11Z,14Z)); TG(16:0/18:4(6Z,9Z,12Z,15Z)/22:2(13Z,16Z)); TG(16:0/18:4(6Z,9Z,12Z,15Z)/22:4(7Z,10Z,13Z,16Z)); TG(16:0/18:4(6Z,9Z,12Z,15Z)/22:5(4Z,7Z,10Z,13Z,16Z)); TG(16:0/18:4(6Z,9Z,12Z,15Z)/18:3(9Z,12Z,15Z)); TG(16:0/18:4(6Z,9Z,12Z,15Z)/18:4(6Z,9Z,12Z,15Z)); TG(16:0/18:4(6Z,9Z,12Z,15Z)/20:4(8Z,11Z,14Z,17Z)); TG(16:0/18:4(6Z,9Z,12Z,15Z)/20:5(5Z,8Z,11Z,14Z,17Z)); TG(16:0/18:4(6Z,9Z,12Z,15Z)/22:5(7Z,10Z,13Z,16Z,19Z)); TG(16:0/18:4(6Z,9Z,12Z,15Z)/22:6(4Z,7Z,10Z,13Z,16Z,19Z)); TG(16:0/18:4(6Z,9Z,12Z,15Z)/O-18:0); TG(16:0/20:4(8Z,11Z,14Z,17Z)/16:0); TG(16:0/20:4(8Z,11Z,14Z,17Z)/18:0); TG(16:0/20:4(8Z,11Z,14Z,17Z)/20:0); TG(16:0/20:4(8Z,11Z,14Z,17Z)/22:0); TG(16:0/20:4(8Z,11Z,14Z,17Z)/24:0); TG(16:0/20:4(8Z,11Z,14Z,17Z)/14:1(9Z)); TG(16:0/20:4(8Z,11Z,14Z,17Z)/16:1(9Z)); TG(16:0/20:4(8Z,11Z,14Z,17Z)/18:1(11Z)); TG(16:0/20:4(8Z,11Z,14Z,17Z)/18:1(9Z)); TG(16:0/20:4(8Z,11Z,14Z,17Z)/20:1(11Z)); TG(16:0/20:4(8Z,11Z,14Z,17Z)/20:3(5Z,8Z,11Z)); TG(16:0/20:4(8Z,11Z,14Z,17Z)/22:1(13Z)); TG(16:0/20:4(8Z,11Z,14Z,17Z)/24:1(15Z)); TG(16:0/20:4(8Z,11Z,14Z,17Z)/18:2(9Z,12Z)); TG(16:0/20:4(8Z,11Z,14Z,17Z)/18:3(6Z,9Z,12Z)); TG(16:0/20:4(8Z,11Z,14Z,17Z)/20:2n6); TG(16:0/20:4(8Z,11Z,14Z,17Z)/20:3n6); TG(16:0/20:4(8Z,11Z,14Z,17Z)/20:4(5Z,8Z,11Z,14Z)); TG(16:0/20:4(8Z,11Z,14Z,17Z)/22:2(13Z,16Z)); TG(16:0/20:4(8Z,11Z,14Z,17Z)/22:4(7Z,10Z,13Z,16Z)); TG(16:0/20:4(8Z,11Z,14Z,17Z)/22:5(4Z,7Z,10Z,13Z,16Z)); TG(16:0/20:4(8Z,11Z,14Z,17Z)/18:3(9Z,12Z,15Z)); TG(16:0/20:4(8Z,11Z,14Z,17Z)/18:4(6Z,9Z,12Z,15Z)); TG(16:0/20:4(8Z,11Z,14Z,17Z)/20:4(8Z,11Z,14Z,17Z)); TG(16:0/20:4(8Z,11Z,14Z,17Z)/20:5(5Z,8Z,11Z,14Z,17Z)); TG(16:0/20:4(8Z,11Z,14Z,17Z)/22:5(7Z,10Z,13Z,16Z,19Z)); TG(16:0/20:4(8Z,11Z,14Z,17Z)/22:6(4Z,7Z,10Z,13Z,16Z,19Z)); TG(16:0/20:4(8Z,11Z,14Z,17Z)/O-18:0); TG(16:0/20:5(5Z,8Z,11Z,14Z,17Z)/16:0); TG(16:0/20:5(5Z,8Z,11Z,14Z,17Z)/18:0); TG(16:0/20:5(5Z,8Z,11Z,14Z,17Z)/20:0); TG(16:0/20:5(5Z,8Z,11Z,14Z,17Z)/22:0); TG(16:0/20:5(5Z,8Z,11Z,14Z,17Z)/24:0); TG(16:0/20:5(5Z,8Z,11Z,14Z,17Z)/14:1(9Z)); TG(16:0/20:5(5Z,8Z,11Z,14Z,17Z)/16:1(9Z)); TG(16:0/20:5(5Z,8Z,11Z,14Z,17Z)/18:1(11Z)); TG(16:0/20:5(5Z,8Z,11Z,14Z,17Z)/18:1(9Z)); TG(16:0/20:5(5Z,8Z,11Z,14Z,17Z)/20:1(11Z)); TG(16:0/20:5(5Z,8Z,11Z,14Z,17Z)/20:3(5Z,8Z,11Z)); TG(16:0/20:5(5Z,8Z,11Z,14Z,17Z)/22:1(13Z)); TG(16:0/20:5(5Z,8Z,11Z,14Z,17Z)/24:1(15Z)); TG(16:0/20:5(5Z,8Z,11Z,14Z,17Z)/18:2(9Z,12Z)); TG(16:0/20:5(5Z,8Z,11Z,14Z,17Z)/18:3(6Z,9Z,12Z)); TG(16:0/20:5(5Z,8Z,11Z,14Z,17Z)/20:2n6); TG(16:0/20:5(5Z,8Z,11Z,14Z,17Z)/20:3n6); TG(16:0/20:5(5Z,8Z,11Z,14Z,17Z)/20:4(5Z,8Z,11Z,14Z)); TG(16:0/20:5(5Z,8Z,11Z,14Z,17Z)/22:2(13Z,16Z)); TG(16:0/20:5(5Z,8Z,11Z,14Z,17Z)/22:4(7Z,10Z,13Z,16Z)); TG(16:0/20:5(5Z,8Z,11Z,14Z,17Z)/22:5(4Z,7Z,10Z,13Z,16Z)); TG(16:0/20:5(5Z,8Z,11Z,14Z,17Z)/18:3(9Z,12Z,15Z)); TG(16:0/20:5(5Z,8Z,11Z,14Z,17Z)/18:4(6Z,9Z,12Z,15Z)); TG(16:0/20:5(5Z,8Z,11Z,14Z,17Z)/20:4(8Z,11Z,14Z,17Z)); TG(16:0/20:5(5Z,8Z,11Z,14Z,17Z)/20:5(5Z,8Z,11Z,14Z,17Z)); TG(16:0/20:5(5Z,8Z,11Z,14Z,17Z)/22:5(7Z,10Z,13Z,16Z,19Z)); TG(16:0/20:5(5Z,8Z,11Z,14Z,17Z)/22:6(4Z,7Z,10Z,13Z,16Z,19Z)); TG(16:0/20:5(5Z,8Z,11Z,14Z,17Z)/O-18:0); TG(16:0/22:5(7Z,10Z,13Z,16Z,19Z)/16:0); TG(16:0/22:5(7Z,10Z,13Z,16Z,19Z)/18:0); TG(16:0/22:5(7Z,10Z,13Z,16Z,19Z)/20:0); TG(16:0/22:5(7Z,10Z,13Z,16Z,19Z)/22:0); TG(16:0/22:5(7Z,10Z,13Z,16Z,19Z)/24:0); TG(16:0/22:5(7Z,10Z,13Z,16Z,19Z)/14:1(9Z)); TG(16:0/22:5(7Z,10Z,13Z,16Z,19Z)/16:1(9Z)); TG(16:0/22:5(7Z,10Z,13Z,16Z,19Z)/18:1(11Z)); TG(16:0/22:5(7Z,10Z,13Z,16Z,19Z)/18:1(9Z)); TG(16:0/22:5(7Z,10Z,13Z,16Z,19Z)/20:1(11Z)); TG(16:0/22:5(7Z,10Z,13Z,16Z,19Z)/20:3(5Z,8Z,11Z)); TG(16:0/22:5(7Z,10Z,13Z,16Z,19Z)/22:1(13Z)); TG(16:0/22:5(7Z,10Z,13Z,16Z,19Z)/24:1(15Z)); TG(16:0/22:5(7Z,10Z,13Z,16Z,19Z)/18:2(9Z,12Z)); TG(16:0/22:5(7Z,10Z,13Z,16Z,19Z)/18:3(6Z,9Z,12Z)); TG(16:0/22:5(7Z,10Z,13Z,16Z,19Z)/20:2n6); TG(16:0/22:5(7Z,10Z,13Z,16Z,19Z)/20:3n6); TG(16:0/22:5(7Z,10Z,13Z,16Z,19Z)/20:4(5Z,8Z,11Z,14Z)); TG(16:0/22:5(7Z,10Z,13Z,16Z,19Z)/22:2(13Z,16Z)); TG(16:0/22:5(7Z,10Z,13Z,16Z,19Z)/22:4(7Z,10Z,13Z,16Z)); TG(16:0/22:5(7Z,10Z,13Z,16Z,19Z)/22:5(4Z,7Z,10Z,13Z,16Z)); TG(16:0/22:5(7Z,10Z,13Z,16Z,19Z)/18:3(9Z,12Z,15Z)); TG(16:0/22:5(7Z,10Z,13Z,16Z,19Z)/18:4(6Z,9Z,12Z,15Z)); TG(16:0/22:5(7Z,10Z,13Z,16Z,19Z)/20:4(8Z,11Z,14Z,17Z)); TG(16:0/22:5(7Z,10Z,13Z,16Z,19Z)/20:5(5Z,8Z,11Z,14Z,17Z)); TG(16:0/22:5(7Z,10Z,13Z,16Z,19Z)/22:5(7Z,10Z,13Z,16Z,19Z)); TG(16:0/22:5(7Z,10Z,13Z,16Z,19Z)/22:6(4Z,7Z,10Z,13Z,16Z,19Z)); TG(16:0/22:5(7Z,10Z,13Z,16Z,19Z)/O-18:0); TG(16:0/22:6(4Z,7Z,10Z,13Z,16Z,19Z)/16:0); TG(16:0/22:6(4Z,7Z,10Z,13Z,16Z,19Z)/18:0); TG(16:0/22:6(4Z,7Z,10Z,13Z,16Z,19Z)/20:0); TG(16:0/22:6(4Z,7Z,10Z,13Z,16Z,19Z)/22:0); TG(16:0/22:6(4Z,7Z,10Z,13Z,16Z,19Z)/24:0); TG(16:0/22:6(4Z,7Z,10Z,13Z,16Z,19Z)/14:1(9Z)); TG(16:0/22:6(4Z,7Z,10Z,13Z,16Z,19Z)/16:1(9Z)); TG(16:0/22:6(4Z,7Z,10Z,13Z,16Z,19Z)/18:1(11Z)); TG(16:0/22:6(4Z,7Z,10Z,13Z,16Z,19Z)/18:1(9Z)); TG(16:0/22:6(4Z,7Z,10Z,13Z,16Z,19Z)/20:1(11Z)); TG(16:0/22:6(4Z,7Z,10Z,13Z,16Z,19Z)/20:3(5Z,8Z,11Z)); TG(16:0/22:6(4Z,7Z,10Z,13Z,16Z,19Z)/22:1(13Z)); TG(16:0/22:6(4Z,7Z,10Z,13Z,16Z,19Z)/24:1(15Z)); TG(16:0/22:6(4Z,7Z,10Z,13Z,16Z,19Z)/18:2(9Z,12Z)); TG(16:0/22:6(4Z,7Z,10Z,13Z,16Z,19Z)/18:3(6Z,9Z,12Z)); TG(16:0/22:6(4Z,7Z,10Z,13Z,16Z,19Z)/20:2n6); TG(16:0/22:6(4Z,7Z,10Z,13Z,16Z,19Z)/20:3n6); TG(16:0/22:6(4Z,7Z,10Z,13Z,16Z,19Z)/20:4(5Z,8Z,11Z,14Z)); TG(16:0/22:6(4Z,7Z,10Z,13Z,16Z,19Z)/22:2(13Z,16Z)); TG(16:0/22:6(4Z,7Z,10Z,13Z,16Z,19Z)/22:4(7Z,10Z,13Z,16Z)); TG(16:0/22:6(4Z,7Z,10Z,13Z,16Z,19Z)/22:5(4Z,7Z,10Z,13Z,16Z)); TG(16:0/22:6(4Z,7Z,10Z,13Z,16Z,19Z)/18:3(9Z,12Z,15Z)); TG(16:0/22:6(4Z,7Z,10Z,13Z,16Z,19Z)/18:4(6Z,9Z,12Z,15Z)); TG(16:0/22:6(4Z,7Z,10Z,13Z,16Z,19Z)/20:4(8Z,11Z,14Z,17Z)); TG(16:0/22:6(4Z,7Z,10Z,13Z,16Z,19Z)/20:5(5Z,8Z,11Z,14Z,17Z)); TG(16:0/22:6(4Z,7Z,10Z,13Z,16Z,19Z)/22:5(7Z,10Z,13Z,16Z,19Z)); TG(16:0/22:6(4Z,7Z,10Z,13Z,16Z,19Z)/22:6(4Z,7Z,10Z,13Z,16Z,19Z)); TG(16:0/22:6(4Z,7Z,10Z,13Z,16Z,19Z)/O-18:0); TG(16:0/O-18:0/16:0); TG(16:0/O-18:0/18:0); TG(16:0/O-18:0/20:0); TG(16:0/O-18:0/22:0); TG(16:0/O-18:0/24:0); TG(16:0/O-18:0/14:1(9Z)); TG(16:0/O-18:0/16:1(9Z)); TG(16:0/O-18:0/18:1(11Z)); TG(16:0/O-18:0/18:1(9Z)); TG(16:0/O-18:0/20:1(11Z)); TG(16:0/O-18:0/20:3(5Z,8Z,11Z)); TG(16:0/O-18:0/22:1(13Z)); TG(16:0/O-18:0/24:1(15Z)); TG(16:0/O-18:0/18:2(9Z,12Z)); TG(16:0/O-18:0/18:3(6Z,9Z,12Z)); TG(16:0/O-18:0/20:2n6); TG(16:0/O-18:0/20:3n6); TG(16:0/O-18:0/20:4(5Z,8Z,11Z,14Z)); TG(16:0/O-18:0/22:2(13Z,16Z)); TG(16:0/O-18:0/22:4(7Z,10Z,13Z,16Z)); TG(16:0/O-18:0/22:5(4Z,7Z,10Z,13Z,16Z)); TG(16:0/O-18:0/18:3(9Z,12Z,15Z)); TG(16:0/O-18:0/18:4(6Z,9Z,12Z,15Z)); TG(16:0/O-18:0/20:4(8Z,11Z,14Z,17Z)); TG(16:0/O-18:0/20:5(5Z,8Z,11Z,14Z,17Z)); TG(16:0/O-18:0/22:5(7Z,10Z,13Z,16Z,19Z)); TG(16:0/O-18:0/22:6(4Z,7Z,10Z,13Z,16Z,19Z)); TG(18:0/14:0/20:0); TG(18:0/14:0/22:0); TG(18:0/14:0/24:0); TG(18:0/14:0/14:1(9Z)); TG(18:0/14:0/20:1(11Z)); TG(18:0/14:0/20:3(5Z,8Z,11Z)); TG(18:0/14:0/22:1(13Z)); TG(18:0/14:0/24:1(15Z)); TG(18:0/14:0/18:3(6Z,9Z,12Z)); TG(18:0/14:0/20:2n6); TG(18:0/14:0/20:3n6); TG(18:0/14:0/20:4(5Z,8Z,11Z,14Z)); TG(18:0/14:0/22:2(13Z,16Z)); TG(18:0/14:0/22:4(7Z,10Z,13Z,16Z)); TG(18:0/14:0/22:5(4Z,7Z,10Z,13Z,16Z)); TG(18:0/14:0/18:3(9Z,12Z,15Z)); TG(18:0/14:0/18:4(6Z,9Z,12Z,15Z)); TG(18:0/14:0/20:4(8Z,11Z,14Z,17Z)); TG(18:0/14:0/20:5(5Z,8Z,11Z,14Z,17Z)); TG(18:0/14:0/22:5(7Z,10Z,13Z,16Z,19Z)); TG(18:0/14:0/22:6(4Z,7Z,10Z,13Z,16Z,19Z)); TG(18:0/14:0/O-18:0); TG(18:0/15:0/18:0); TG(18:0/15:0/20:0); TG(18:0/15:0/22:0); TG(18:0/15:0/24:0); TG(18:0/15:0/14:1(9Z)); TG(18:0/15:0/16:1(9Z)); TG(18:0/15:0/18:1(11Z)); TG(18:0/15:0/18:1(9Z)); TG(18:0/15:0/20:1(11Z)); TG(18:0/15:0/20:3(5Z,8Z,11Z)); TG(18:0/15:0/22:1(13Z)); TG(18:0/15:0/24:1(15Z)); TG(18:0/15:0/18:2(9Z,12Z)); TG(18:0/15:0/18:3(6Z,9Z,12Z)); TG(18:0/15:0/20:2n6); TG(18:0/15:0/20:3n6); TG(18:0/15:0/20:4(5Z,8Z,11Z,14Z)); TG(18:0/15:0/22:2(13Z,16Z)); TG(18:0/15:0/22:4(7Z,10Z,13Z,16Z)); TG(18:0/15:0/22:5(4Z,7Z,10Z,13Z,16Z)); TG(18:0/15:0/18:3(9Z,12Z,15Z)); TG(18:0/15:0/18:4(6Z,9Z,12Z,15Z)); TG(18:0/15:0/20:4(8Z,11Z,14Z,17Z)); TG(18:0/15:0/20:5(5Z,8Z,11Z,14Z,17Z)); TG(18:0/15:0/22:5(7Z,10Z,13Z,16Z,19Z)); TG(18:0/15:0/22:6(4Z,7Z,10Z,13Z,16Z,19Z)); TG(18:0/15:0/O-18:0); TG(18:0/16:0/18:0); TG(18:0/16:0/20:0); TG(18:0/16:0/22:0); TG(18:0/16:0/24:0); TG(18:0/16:0/14:1(9Z)); TG(18:0/16:0/16:1(9Z)); TG(18:0/16:0/18:1(9Z)); TG(18:0/16:0/20:1(11Z)); TG(18:0/16:0/20:3(5Z,8Z,11Z)); TG(18:0/16:0/22:1(13Z)); TG(18:0/16:0/24:1(15Z)); TG(18:0/16:0/18:2(9Z,12Z)); TG(18:0/16:0/18:3(6Z,9Z,12Z)); TG(18:0/16:0/20:2n6); TG(18:0/16:0/20:3n6); TG(18:0/16:0/20:4(5Z,8Z,11Z,14Z)); TG(18:0/16:0/22:2(13Z,16Z)); TG(18:0/16:0/22:4(7Z,10Z,13Z,16Z)); TG(18:0/16:0/22:5(4Z,7Z,10Z,13Z,16Z)); TG(18:0/16:0/18:4(6Z,9Z,12Z,15Z)); TG(18:0/16:0/20:4(8Z,11Z,14Z,17Z)); TG(18:0/16:0/20:5(5Z,8Z,11Z,14Z,17Z)); TG(18:0/16:0/22:5(7Z,10Z,13Z,16Z,19Z)); TG(18:0/16:0/22:6(4Z,7Z,10Z,13Z,16Z,19Z)); TG(18:0/16:0/O-18:0); TG(18:0/18:0/22:0); TG(18:0/18:0/24:0); TG(18:0/18:0/14:1(9Z)); TG(18:0/18:0/16:1(9Z)); TG(18:0/18:0/20:3(5Z,8Z,11Z)); TG(18:0/18:0/22:1(13Z)); TG(18:0/18:0/24:1(15Z)); TG(18:0/18:0/18:3(6Z,9Z,12Z)); TG(18:0/18:0/20:2n6); TG(18:0/18:0/20:3n6); TG(18:0/18:0/22:2(13Z,16Z)); TG(18:0/18:0/22:4(7Z,10Z,13Z,16Z)); TG(18:0/18:0/22:5(4Z,7Z,10Z,13Z,16Z)); TG(18:0/18:0/18:3(9Z,12Z,15Z)); TG(18:0/18:0/18:4(6Z,9Z,12Z,15Z)); TG(18:0/18:0/20:4(8Z,11Z,14Z,17Z)); TG(18:0/18:0/20:5(5Z,8Z,11Z,14Z,17Z)); TG(18:0/18:0/22:5(7Z,10Z,13Z,16Z,19Z)); TG(18:0/18:0/22:6(4Z,7Z,10Z,13Z,16Z,19Z)); TG(18:0/18:0/O-18:0); TG(18:0/20:0/18:0); TG(18:0/20:0/22:0); TG(18:0/20:0/24:0); TG(18:0/20:0/14:1(9Z)); TG(18:0/20:0/16:1(9Z)); TG(18:0/20:0/18:1(11Z)); TG(18:0/20:0/18:1(9Z)); TG(18:0/20:0/20:3(5Z,8Z,11Z)); TG(18:0/20:0/22:1(13Z)); TG(18:0/20:0/24:1(15Z)); TG(18:0/20:0/18:2(9Z,12Z)); TG(18:0/20:0/18:3(6Z,9Z,12Z)); TG(18:0/20:0/20:2n6)